iCN718 strain model 470.1295: Glutathione metabolism
Organism: Acinetobacter baumannii strain 470.1295
5 reactions and 8 genes.

1. Alanyl aminopeptidase (cys-gly), EC 3.4.11.1, 3.4.11.2, 3.4.11.23
   Cys Gly C5H10N2O3S + H2O -> L-Cysteine + Glycine  (cytosol)
   Genes: ABAYE3540 or ABAYE1469 or ABAYE1209

2. Gamma-glutamylcysteine synthetase, EC 6.3.2.2
   ATP C10H12N5O13P3 + L-Cysteine + L-Glutamate <-> ADP C10H12N5O10P2 + Gamma-L-Glutamyl-L-cysteine + H+ + Phosphate  (cytosol)
   Genes: ABAYE0116

3. Glutathione synthetase, EC 6.3.2.3
   ATP C10H12N5O13P3 + Gamma-L-Glutamyl-L-cysteine + Glycine <-> ADP C10H12N5O10P2 + Reduced glutathione + H+ + Phosphate  (cytosol)
   Genes: ABAYE0147

4. Glutathione peridoxase, EC 1.11.1.9
   2 Reduced glutathione + Hydrogen peroxide <-> Oxidized glutathione + 2 H2O  (cytosol)
   Genes: ABAYE2184 or ABAYE3713

5. Glutathione hydralase (periplasmic), EC 3.4.19, 3.4.19.13
   Reduced glutathione + H2O -> Cys Gly C5H10N2O3S + L-Glutamate  (cytosol)
   Genes: ABAYE2905

Genes: ABAYE3540, ABAYE1469, ABAYE1209, ABAYE2184, ABAYE3713, ABAYE2905, ABAYE0116, ABAYE0147